One subsystem of KBase model GCF_001038625.1, a genome-scale metabolic model of Clostridium carboxidivorans P7: 16 reactions and 24 genes.
The model file names no subsystems; reactions are grouped by the subsystem or pathway that their identifiers have in BiGG, VMH, KEGG or MetaCyc, so a group may be only a fragment of its pathway.

1. acetyl-CoA:L-serine O-acetyltransferase, EC 2.3.1.30
   Acetyl-CoA + L-Serine -> CoA + O-Acetyl-L-serine  (cytosol)
   Genes: Ccar_RS22040

2. O3-acetyl-L-serine:hydrogen-sulfide 2-amino-2-carboxyethyltransferase, EC 2.5.1.47, 2.5.1.65
   H2S + O-Acetyl-L-serine -> Acetate + L-Cysteine  (cytosol)
   Genes: Ccar_RS22035

3. L-Cysteine hydrogen-sulfide-lyase (deaminating; pyruvate-forming), EC 4.1.99.1, 4.4.1.1, 4.4.1.28
   H2O + L-Cysteine -> NH3 + Pyruvate + H+ + H2S  (cytosol)
   Genes: Ccar_RS13235

4. O4-succinyl-L-homoserine:hydrogen sulfide S-(3-amino-3-carboxypropyl)transferase, EC 2.5.1.-, 2.5.1.48
   H2S + O-Succinyl-L-homoserine -> Succinate + Homocysteine  (cytosol)
   Genes: Ccar_RS05500 and Ccar_RS22945 and Ccar_RS19400 and Ccar_RS13250 and Ccar_RS13605 and Ccar_RS13610

5. S-Adenosyl-L-methionine:L-homocysteine S-methyltransferase, EC 2.1.1.10
   S-Adenosyl-L-methionine + Homocysteine -> S-Adenosyl-homocysteine + L-Methionine + H+  (cytosol)
   Genes: Ccar_RS05495

6. S-Adenosyl-L-homocysteine homocysteinylribohydrolase, EC 3.2.2.9
   H2O + S-Adenosyl-homocysteine <-> Adenine + S-Ribosylhomocysteine  (cytosol)
   Genes: Ccar_RS02015 and Ccar_RS25440

7. Methylthioadenosine methylthioribohydrolase, EC 3.2.2.16, 3.2.2.9
   H2O + 5-Methylthioadenosine <-> Adenine + 5-Methylthio-D-ribose  (cytosol)
   Genes: Ccar_RS02015 and Ccar_RS25440

8. S-Adenosyl-L-homocysteine hydrolase, EC 3.3.1.1
   H2O + S-Adenosyl-homocysteine <-> Homocysteine + Adenosine  (cytosol)
   Genes: Ccar_RS07100

9. 5-Methyltetrahydrofolate:L-homocysteine S-methyltransferase, EC 2.1.1.13
   Homocysteine + 5-Methyltetrahydrofolate <-> L-Methionine + Tetrahydrofolate  (cytosol)
   Genes: Ccar_RS15505 and Ccar_RS22950 and Ccar_RS13055 and Ccar_RS13135

10. ATP:L-methionine S-adenosyltransferase, EC 2.5.1.6
   H2O + ATP + L-Methionine -> Phosphate + PPi + S-Adenosyl-L-methionine + H+  (cytosol)
   Genes: Ccar_RS21825

11. S-Adenosyl-L-methionine:DNA (cytosine-5-)-methyltransferase, EC 2.1.1.37
   S-Adenosyl-L-methionine + DNA cytosine -> S-Adenosyl-homocysteine + H+ + DNA 5-methylcytosine  (cytosol)
   Genes: Ccar_RS13240

12. S-adenosyl-L-methionine carboxy-lyase [(5-deoxy-5-adenosyl)(3-aminopropyl)methylsulfonium-forming], EC 4.1.1.50
   S-Adenosyl-L-methionine + H+ -> CO2 + S-Adenosylmethioninamine  (cytosol)
   Genes: Ccar_RS18505 or Ccar_RS07485

13. S-Adenosylmethioninamine:putrescine 3-aminopropyltransferase, EC 2.5.1.16
   Putrescine + S-Adenosylmethioninamine -> H+ + 5-Methylthioadenosine + Spermidine  (cytosol)
   Genes: Ccar_RS17185 and Ccar_RS18510

14. O-acetyl-L-homoserine:hydrogen sulfide S-(3-amino-3-carboxypropyl)transferase, EC 2.5.1.49, 4.2.99.10
   H2S + O-Acetyl-L-homoserine -> Acetate + Homocysteine  (cytosol)
   Genes: Ccar_RS05500 and Ccar_RS22945 and Ccar_RS19400 and Ccar_RS13250 and Ccar_RS13605 and Ccar_RS13610

15. O-acetyl-L-homoserine acetate-lyase (L-homocysteine forming)
   H2S2O3 + O-Acetyl-L-homoserine + trdrd -> Acetate + H+ + Sulfite + Homocysteine + trdox  (cytosol)
   Genes: Ccar_RS05500 and Ccar_RS22945 and Ccar_RS19400 and Ccar_RS13250 and Ccar_RS13605 and Ccar_RS13610

16. Succinyl-CoA:L-homoserine O-succinyltransferase, EC 2.3.1.46
   Succinyl-CoA + L-Homoserine -> CoA + O-Succinyl-L-homoserine  (cytosol)
   Genes: Ccar_RS15800

Genes: Ccar_RS22040, Ccar_RS02015, Ccar_RS25440, Ccar_RS05495, Ccar_RS22035, Ccar_RS05500, Ccar_RS22945, Ccar_RS19400, Ccar_RS13250, Ccar_RS13605, Ccar_RS13610, Ccar_RS13235, Ccar_RS21825, Ccar_RS13240, Ccar_RS15505, Ccar_RS22950, Ccar_RS13055, Ccar_RS13135, Ccar_RS17185, Ccar_RS18510, Ccar_RS07100, Ccar_RS15800, Ccar_RS18505, Ccar_RS07485

Subsystem: Cysteine and methionine metabolism